One subsystem of C_symbiosum (DriesClose/Validation-PaRMMoSaHN), a genome-scale metabolic model of an organism or community that the file does not name: 65 reactions and 15 genes.

1. Propanoyl-CoA:carbon-dioxide ligase (ADP-forming), EC 6.4.1.3
   ATP + H2CO3 + Propionyl-CoA -> Phosphate + H+ + ADP + D-methylmalonyl-CoA  (cytosol)
   Genes: NOEMGP_03770 or NOEMGP_04045 or NOEMGP_11075

2. Dodecanoyl-[acyl-carrier protein]:malonyl-CoA C-acyltransferase(decarboxylating, oxoacyl- and enoyl-reducing), EC 1.3.1.9
   H+ + NADH + (2E)-Dodecenoyl-[acp] -> NAD + Dodecanoyl-ACP  (cytosol)
   Genes: NOEMGP_04060 or NOEMGP_09950 or NOEMGP_10575 or NOEMGP_11080 or NOEMGP_14425 or NOEMGP_14435

3. dodecanoyl-[acyl-carrier-protein]:malonyl-[acyl-carrier-protein] C-acyltransferase (decarboxylating), EC 2.3.1.179, 2.3.1.41
   H+ + Dodecanoyl-ACP + Malonyl-acyl-carrierprotein- -> CO2 + 3-oxotetradecanoyl-acp + ACP  (cytosol)
   Genes: NOEMGP_04060 or NOEMGP_04080 or NOEMGP_09950 or NOEMGP_10575 or NOEMGP_11080 or NOEMGP_14415 or NOEMGP_14435 or NOEMGP_14440

4. (3R)-3-Hydroxytetradecanoyl-[acyl-carrier-protein]:NADP+ oxidoreductase, EC 2.3.1.85, 2.3.1.86
   NADP + HMA <-> H+ + NADPH + 3-oxotetradecanoyl-acp  (cytosol)
   Genes: NOEMGP_04060 or NOEMGP_09950 or NOEMGP_10575 or NOEMGP_11080 or NOEMGP_14435

5. acetyl-CoA:[acyl-carrier-protein] S-acetyltransferase, EC 2.3.1.180
   Acetyl-CoA + ACP <-> CoA + Acetyl-ACP  (cytosol)
   Genes: NOEMGP_04060 or NOEMGP_04080 or NOEMGP_09950 or NOEMGP_10575 or NOEMGP_11080 or NOEMGP_14415 or NOEMGP_14435

6. Acyl-[acyl-carrier-protein]:malonyl-[acyl-carrier-protein] C-acyltransferase (decarboxylating), EC 2.3.1.179, 2.3.1.41
   H+ + Malonyl-acyl-carrierprotein- + Acetyl-ACP -> CO2 + Acetoacetyl-ACP + ACP  (cytosol)
   Genes: NOEMGP_04060 or NOEMGP_04080 or NOEMGP_09950 or NOEMGP_10575 or NOEMGP_11080 or NOEMGP_14415 or NOEMGP_14435 or NOEMGP_14440

7. (3R)-3-Hydroxybutanoyl-[acyl-carrier protein]:NADP+ oxidoreductase, EC 2.3.1.85, 2.3.1.86
   NADP + (R)-3-Hydroxybutanoyl-[acyl-carrier protein] <-> H+ + NADPH + Acetoacetyl-ACP  (cytosol)
   Genes: NOEMGP_04060 or NOEMGP_09950 or NOEMGP_10575 or NOEMGP_11080 or NOEMGP_14435

8. Malonyl-CoA:[acyl-carrier-protein] S-malonyltransferase, EC 2.3.1.85, 2.3.1.86
   Malonyl-CoA + ACP -> CoA + Malonyl-acyl-carrierprotein-  (cytosol)
   Genes: NOEMGP_04060 or NOEMGP_09950 or NOEMGP_10575 or NOEMGP_11080 or NOEMGP_14430 or NOEMGP_14435

9. Octanoyl-[acyl-carrier protein]:malonyl-[acyl-carrier-protein] C-acyltransferase (decarboxylating), EC 2.3.1.179, 2.3.1.41
   H+ + Octanoyl-ACP + Malonyl-acyl-carrierprotein- -> CO2 + 3-oxodecanoyl-acp + ACP  (cytosol)
   Genes: NOEMGP_04060 or NOEMGP_04080 or NOEMGP_09950 or NOEMGP_10575 or NOEMGP_11080 or NOEMGP_14415 or NOEMGP_14435 or NOEMGP_14440

10. (3R)-3-Hydroxydecanoyl-[acyl-carrier-protein]:NADP+ oxidoreductase, EC 2.3.1.85, 2.3.1.86
   H+ + NADPH + 3-oxodecanoyl-acp -> NADP + (R)-3-Hydroxydecanoyl-[acyl-carrier protein]  (cytosol)
   Genes: NOEMGP_04060 or NOEMGP_09950 or NOEMGP_10575 or NOEMGP_11080 or NOEMGP_14435

11. (3R)-3-Hydroxybutanoyl-[acyl-carrier-protein] hydro-lyase, EC 2.3.1.85, 2.3.1.86
   (R)-3-Hydroxydecanoyl-[acyl-carrier protein] <-> H2O + (2E)-Decenoyl-[acp]  (cytosol)
   Genes: NOEMGP_04060 or NOEMGP_09950 or NOEMGP_10575 or NOEMGP_11080 or NOEMGP_14435 or NOEMGP_14450

12. Decanoyl-[acyl-carrier protein]:malonyl-CoA C-acyltransferase(decarboxylating, oxoacyl- and enoyl-reducing), EC 1.3.1.9
   H+ + NADH + (2E)-Decenoyl-[acp] -> NAD + Decanoyl-ACP  (cytosol)
   Genes: NOEMGP_04060 or NOEMGP_09950 or NOEMGP_10575 or NOEMGP_11080 or NOEMGP_14425 or NOEMGP_14435

13. Decanoyl-[acyl-carrier protein]:malonyl-[acyl-carrier-protein] C-acyltransferase (decarboxylating), EC 2.3.1.179, 2.3.1.41
   H+ + Decanoyl-ACP + Malonyl-acyl-carrierprotein- -> CO2 + 3-oxododecanoyl-acp + ACP  (cytosol)
   Genes: NOEMGP_04060 or NOEMGP_04080 or NOEMGP_09950 or NOEMGP_10575 or NOEMGP_11080 or NOEMGP_14415 or NOEMGP_14435 or NOEMGP_14440

14. (3R)-3-Hydroxydodecanoyl-[acyl-carrier-protein]:NADP+ oxidoreductase, EC 2.3.1.85, 2.3.1.86
   NADP + D-3-Hydroxydodecanoyl-[acp] <-> H+ + NADPH + 3-oxododecanoyl-acp  (cytosol)
   Genes: NOEMGP_04060 or NOEMGP_09950 or NOEMGP_10575 or NOEMGP_11080 or NOEMGP_14435

15. Tetradecanoyl-[acyl-carrier protein]:malonyl-[acyl-carrier-protein] C-acyltransferase (decarboxylating), EC 2.3.1.179, 2.3.1.41
   H+ + Myristoyl-ACP + Malonyl-acyl-carrierprotein- -> CO2 + 3-oxohexadecanoyl-acp + ACP  (cytosol)
   Genes: NOEMGP_04060 or NOEMGP_04080 or NOEMGP_09950 or NOEMGP_10575 or NOEMGP_11080 or NOEMGP_14415 or NOEMGP_14435 or NOEMGP_14440

16. (3R)-3-Hydroxypalmitoyl-[acyl-carrier-protein]:NADP+ oxidoreductase, EC 2.3.1.85, 2.3.1.86
   NADP + R-3-hydroxypalmitoyl-acyl-carrierprotein- <-> H+ + NADPH + 3-oxohexadecanoyl-acp  (cytosol)
   Genes: NOEMGP_04060 or NOEMGP_09950 or NOEMGP_10575 or NOEMGP_11080 or NOEMGP_14435

17. butyryl-[acyl-carrier protein]:malonyl-[acyl-carrier-protein] C-acyltransferase (decarboxylating), EC 2.3.1.179, 2.3.1.41
   H+ + Butyryl-ACP + Malonyl-acyl-carrierprotein- -> CO2 + 3-Oxohexanoyl-[acp] + ACP  (cytosol)
   Genes: NOEMGP_04060 or NOEMGP_04080 or NOEMGP_09950 or NOEMGP_10575 or NOEMGP_11080 or NOEMGP_14415 or NOEMGP_14435 or NOEMGP_14440

18. (3R)-3-Hydroxyhexanoyl-[acyl-carrier-protein]:NADP+ oxidoreductase, EC 2.3.1.85, 2.3.1.86
   NADP + D-3-Hydroxyhexanoyl-[acp] <-> H+ + NADPH + 3-Oxohexanoyl-[acp]  (cytosol)
   Genes: NOEMGP_04060 or NOEMGP_09950 or NOEMGP_10575 or NOEMGP_11080 or NOEMGP_14435

19. hexanoyl-[acyl-carrier protein]:malonyl-[acyl-carrier-protein] C-acyltransferase (decarboxylating), EC 2.3.1.179, 2.3.1.41
   H+ + Hexanoyl-ACP + Malonyl-acyl-carrierprotein- -> CO2 + 3-oxooctanoyl-acp + ACP  (cytosol)
   Genes: NOEMGP_04060 or NOEMGP_04080 or NOEMGP_09950 or NOEMGP_10575 or NOEMGP_11080 or NOEMGP_14415 or NOEMGP_14435 or NOEMGP_14440

20. (3R)-3-Hydroxyoctanoyl-[acyl-carrier-protein]:NADP+ oxidoreductase, EC 2.3.1.85, 2.3.1.86
   NADP + (R)-3-Hydroxyoctanoyl-[acyl-carrier protein] <-> H+ + NADPH + 3-oxooctanoyl-acp  (cytosol)
   Genes: NOEMGP_04060 or NOEMGP_09950 or NOEMGP_10575 or NOEMGP_11080 or NOEMGP_14435

21. 3-oxoacyl-[acyl-carrier-protein] synthase (n-C12:1), EC 2.3.1.179, 2.3.1.41
   H+ + Malonyl-acyl-carrierprotein- + cis-dec-3-enoyl-[acyl-carrier protein] -> CO2 + ACP + 3-oxo-cis-dodec-5-enoyl-[acyl-carrier protein]  (cytosol)
   Genes: NOEMGP_14440

22. 3-oxoacyl-[acyl-carrier-protein] reductase (n-C12:1), EC 1.1.1.100
   H+ + NADPH + 3-oxo-cis-dodec-5-enoyl-[acyl-carrier protein] <-> NADP + (R)-3-hydroxy-cis-dodec-5-enoyl-[acyl-carrier protein]  (cytosol)
   Genes: NOEMGP_04060

23. 3-hydroxyacyl-[acyl-carrier-protein] dehydratase (n-C12:1), EC 4.2.1.59, 4.2.1.58, 4.2.1.60, 4.2.1.61
   (R)-3-hydroxy-cis-dodec-5-enoyl-[acyl-carrier protein] -> H2O + trans-3-cis-5-dodecenoyl-[acyl-carrier protein]  (cytosol)
   Genes: NOEMGP_14450

24. enoyl-[acyl-carrier-protein] reductase (NADH) (n-C12:1), EC 1.3.1.9
   H+ + NADH + trans-3-cis-5-dodecenoyl-[acyl-carrier protein] <-> NAD + cis-dodec-5-enoyl-[acyl-carrier protein]  (cytosol)
   Genes: NOEMGP_14425

25. 3-oxoacyl-[acyl-carrier-protein] synthase (n-C14:1), EC 2.3.1.179, 2.3.1.41
   H+ + Malonyl-acyl-carrierprotein- + cis-dodec-5-enoyl-[acyl-carrier protein] -> CO2 + ACP + 3-oxo-cis-myristol-7-eoyl-[acyl-carrier protein]  (cytosol)
   Genes: NOEMGP_14440

26. 3-oxoacyl-[acyl-carrier-protein] reductase (n-C14:1), EC 1.1.1.100
   H+ + NADPH + 3-oxo-cis-myristol-7-eoyl-[acyl-carrier protein] <-> NADP + (R)-3-hydroxy-cis-myristol-7-eoyl-[acyl-carrier protein]  (cytosol)
   Genes: NOEMGP_04060

27. 3-hydroxyacyl-[acyl-carrier-protein] dehydratase (n-C14:1), EC 4.2.1.59, 4.2.1.58, 4.2.1.60, 4.2.1.61
   (R)-3-hydroxy-cis-myristol-7-eoyl-[acyl-carrier protein] -> H2O + trans-3-cis-7-myristoleoyl-[acyl-carrier protein]  (cytosol)
   Genes: NOEMGP_14450

28. enoyl-[acyl-carrier-protein] reductase (NADH) (n-C14:1), EC 1.3.1.9
   H+ + NADH + trans-3-cis-7-myristoleoyl-[acyl-carrier protein] <-> NAD + Tetradecenoyl-ACP  (cytosol)
   Genes: NOEMGP_14425

29. 3-oxoacyl-[acyl-carrier-protein] synthase (n-C16:1), EC 2.3.1.179, 2.3.1.41
   H+ + Malonyl-acyl-carrierprotein- + Tetradecenoyl-ACP -> CO2 + ACP + 3-oxo-cis-palm-9-eoyl-[acyl-carrier protein]  (cytosol)
   Genes: NOEMGP_14440

30. 3-oxoacyl-[acyl-carrier-protein] reductase (n-C16:1), EC 1.1.1.100
   H+ + NADPH + 3-oxo-cis-palm-9-eoyl-[acyl-carrier protein] <-> NADP + (R)-3-hydroxy-cis-palm-9-eoyl-[acyl-carrier protein]  (cytosol)
   Genes: NOEMGP_04060

31. 3-hydroxyacyl-[acyl-carrier-protein] dehydratase (n-C16:1), EC 4.2.1.59, 4.2.1.58, 4.2.1.60, 4.2.1.61
   (R)-3-hydroxy-cis-palm-9-eoyl-[acyl-carrier protein] -> H2O + trans-3-cis-9-palmitoleoyl-[acyl-carrier protein]  (cytosol)
   Genes: NOEMGP_14450

32. enoyl-[acyl-carrier-protein] reductase (NADH) (n-C16:1), EC 1.3.1.9
   H+ + NADH + trans-3-cis-9-palmitoleoyl-[acyl-carrier protein] <-> NAD + Hexadecenoyl-ACP  (cytosol)
   Genes: NOEMGP_14425

33. 3-oxoacyl-[acyl-carrier-protein] synthase (n-C18:1), EC 2.3.1.179, 2.3.1.41
   H+ + Malonyl-acyl-carrierprotein- + Hexadecenoyl-ACP -> CO2 + ACP + 3-oxo-cis-vacc-11-enoyl-[acyl-carrier protein]  (cytosol)
   Genes: NOEMGP_14440

34. 3-oxoacyl-[acyl-carrier-protein] reductase (n-C18:1), EC 1.1.1.100
   H+ + NADPH + 3-oxo-cis-vacc-11-enoyl-[acyl-carrier protein] <-> NADP + (R)-3-hydroxy-cis-vacc-11-enoyl-[acyl-carrier protein]  (cytosol)
   Genes: NOEMGP_04060

35. 3-hydroxyacyl-[acyl-carrier-protein] dehydratase (n-C18:1), EC 4.2.1.59, 4.2.1.58, 4.2.1.60, 4.2.1.61
   (R)-3-hydroxy-cis-vacc-11-enoyl-[acyl-carrier protein] -> H2O + trans-3-cis-11-vacceoyl-[acyl-carrier protein]  (cytosol)
   Genes: NOEMGP_14450

36. enoyl-[acyl-carrier-protein] reductase (NADH) (n-C18:1), EC 1.3.1.9
   H+ + NADH + trans-3-cis-11-vacceoyl-[acyl-carrier protein] <-> NAD + Octadecenoyl-ACP  (cytosol)
   Genes: NOEMGP_14425

37. 3-oxoacyl-[acyl-carrier-protein] synthase (n-C18:0), EC 2.3.1.179, 2.3.1.41
   H+ + Malonyl-acyl-carrierprotein- + Palmitoyl-ACP -> CO2 + ACP + 3-Oxooctadecanoyl-[acyl-carrier protein]  (cytosol)
   Genes: NOEMGP_14440

38. 3-oxoacyl-[acyl-carrier-protein] reductase (n-C18:0), EC 1.1.1.100
   H+ + NADPH + 3-Oxooctadecanoyl-[acyl-carrier protein] <-> NADP + R-3-Hydroxyoctadecanoyl-acyl-carrierprotein-  (cytosol)
   Genes: NOEMGP_04060

39. 3-hydroxyacyl-[acyl-carrier-protein] dehydratase (n-C18:0), EC 4.2.1.59, 4.2.1.58, 4.2.1.60, 4.2.1.61
   R-3-Hydroxyoctadecanoyl-acyl-carrierprotein- -> H2O + trans-octadec-2-enoyl-[acyl-carrier protein]  (cytosol)
   Genes: NOEMGP_14450

40. b-ketoacyl synthetase (Iso-C14:0), EC 2.3.1.179, 2.3.1.41
   12 H+ + 8 NADPH + 4 Malonyl-acyl-carrierprotein- + Iso-C6:0 ACP -> 4 H2O + 4 CO2 + 8 NADP + 4 ACP + Iso-C14:0 ACP  (cytosol)
   Genes: NOEMGP_14440

41. b-ketoacyl synthetase (Iso-C15:0), EC 2.3.1.179, 2.3.1.41
   12 H+ + 8 NADPH + 4 Malonyl-acyl-carrierprotein- + Iso-C7:0 ACP -> 4 H2O + 4 CO2 + 8 NADP + 4 ACP + iso-C15:0 ACP  (cytosol)
   Genes: NOEMGP_14440

42. b-ketoacyl synthetase (C15:0), EC 2.3.1.179, 2.3.1.41
   15 H+ + 10 NADPH + 5 Malonyl-acyl-carrierprotein- + Fatty Acid (n-C5:0 ACP) -> 5 H2O + 5 CO2 + 10 NADP + 5 ACP + pentadecanoyl-ACP (n-C15:0ACP)  (cytosol)
   Genes: NOEMGP_14440

43. b-ketoacyl synthetase (Iso-C16:0), EC 2.3.1.179, 2.3.1.41
   15 H+ + 10 NADPH + 5 Malonyl-acyl-carrierprotein- + Iso-C6:0 ACP -> 5 H2O + 5 CO2 + 10 NADP + 5 ACP + Iso-C16:0 ACP  (cytosol)
   Genes: NOEMGP_14440

44. b-ketoacyl synthetase (C17:0), EC 2.3.1.179, 2.3.1.41
   18 H+ + 12 NADPH + 6 Malonyl-acyl-carrierprotein- + Fatty Acid (n-C5:0 ACP) -> 6 H2O + 6 CO2 + 12 NADP + 6 ACP + heptadecanoyl-ACP (n-C17:0ACP)  (cytosol)
   Genes: NOEMGP_14440

45. (3R)-3-Hydroxybutanoyl-[acyl-carrier-protein] hydro-lyase, EC 4.2.1.59, 4.2.1.58, 4.2.1.60, 4.2.1.61
   (R)-3-Hydroxybutanoyl-[acyl-carrier protein] -> H2O + But-2-enoyl-[acyl-carrier protein]  (cytosol)
   Genes: NOEMGP_14450

46. Butyryl-[acyl-carrier protein]:malonyl-CoA C-acyltransferase(decarboxylating, oxoacyl- and enoyl-reducing), EC 1.3.1.9
   H+ + NADH + But-2-enoyl-[acyl-carrier protein] -> NAD + Butyryl-ACP  (cytosol)
   Genes: NOEMGP_04060 or NOEMGP_09950 or NOEMGP_10575 or NOEMGP_11080 or NOEMGP_14425 or NOEMGP_14435

47. 3-hydroxyacyl-[acyl-carrier-protein] dehydratase (n-C4:0), EC 4.2.1.59, 4.2.1.58, 4.2.1.60, 4.2.1.61
   (R)-3-Hydroxyacyl-[acyl-carrier protein] <-> H2O + But-2-enoyl-[acyl-carrier protein]  (cytosol)
   Genes: NOEMGP_14450

48. (3R)-3-Hydroxybutanoyl-[acyl-carrier-protein] hydro-lyase, EC 2.3.1.85, 2.3.1.86
   D-3-Hydroxyhexanoyl-[acp] <-> H2O + (2E)-Hexenoyl-[acp]  (cytosol)
   Genes: NOEMGP_04060 or NOEMGP_09950 or NOEMGP_10575 or NOEMGP_11080 or NOEMGP_14435 or NOEMGP_14450

49. Hexanoyl-[acyl-carrier protein]:malonyl-CoA C-acyltransferase(decarboxylating, oxoacyl- and enoyl-reducing), EC 1.3.1.9
   H+ + NADH + (2E)-Hexenoyl-[acp] -> NAD + Hexanoyl-ACP  (cytosol)
   Genes: NOEMGP_04060 or NOEMGP_09950 or NOEMGP_10575 or NOEMGP_11080 or NOEMGP_14425 or NOEMGP_14435

50. (3R)-3-Hydroxypalmitoyl-[acyl-carrier-protein] hydro-lyase, EC 2.3.1.85, 2.3.1.86
   R-3-hydroxypalmitoyl-acyl-carrierprotein- <-> H2O + (2E)-Hexadecenoyl-[acp]  (cytosol)
   Genes: NOEMGP_04060 or NOEMGP_09950 or NOEMGP_10575 or NOEMGP_11080 or NOEMGP_14435 or NOEMGP_14450

51. Hexadecanoyl-[acyl-carrier protein]:malonyl-CoA C-acyltransferase(decarboxylating, oxoacyl- and enoyl-reducing), EC 1.3.1.9
   H+ + NADH + (2E)-Hexadecenoyl-[acp] -> NAD + hexadecanoyl-acp  (cytosol)
   Genes: NOEMGP_04060 or NOEMGP_09950 or NOEMGP_10575 or NOEMGP_11080 or NOEMGP_14425 or NOEMGP_14435

52. trans hexadecenoyl-[acp] reductase, EC 1.3.1.9
   H+ + NADH + (2E)-Hexadecenoyl-[acp] -> NAD + Palmitoyl-ACP  (cytosol)
   Genes: NOEMGP_14425

53. (3R)-3-Hydroxybutanoyl-[acyl-carrier-protein] hydro-lyase, EC 2.3.1.85, 2.3.1.86
   (R)-3-Hydroxyoctanoyl-[acyl-carrier protein] -> H2O + (2E)-Octenoyl-[acp]  (cytosol)
   Genes: NOEMGP_04060 or NOEMGP_09950 or NOEMGP_10575 or NOEMGP_11080 or NOEMGP_14435 or NOEMGP_14450

54. Octanoyl-[acyl-carrier protein]:malonyl-CoA C-acyltransferase(decarboxylating, oxoacyl- and enoyl-reducing), EC 1.3.1.9
   H+ + NADH + (2E)-Octenoyl-[acp] -> NAD + Octanoyl-ACP  (cytosol)
   Genes: NOEMGP_04060 or NOEMGP_09950 or NOEMGP_10575 or NOEMGP_11080 or NOEMGP_14425 or NOEMGP_14435

55. (3R)-3-Hydroxypalmitoyl-[acyl-carrier-protein] hydro-lyase, EC 2.3.1.85, 2.3.1.86
   HMA <-> H2O + (2E)-Tetradecenoyl-[acp]  (cytosol)
   Genes: NOEMGP_04060 or NOEMGP_09950 or NOEMGP_10575 or NOEMGP_11080 or NOEMGP_14435 or NOEMGP_14450

56. Tetradecanoyl-[acyl-carrier protein]:malonyl-CoA C-acyltransferase(decarboxylating, oxoacyl- and enoyl-reducing), EC 1.3.1.9
   H+ + NADH + (2E)-Tetradecenoyl-[acp] -> NAD + Myristoyl-ACP  (cytosol)
   Genes: NOEMGP_04060 or NOEMGP_09950 or NOEMGP_10575 or NOEMGP_11080 or NOEMGP_14425 or NOEMGP_14435

57. acyl-[acyl-carrier-protein]:NAD+ oxidoreductase, EC 1.3.1.9
   H+ + NADH + trans-2,3-Dehydroacyl-[acyl-carrier protein] -> NAD + Acyl-[acyl-carrier protein]  (cytosol)
   Genes: NOEMGP_14425

58. S-Adenosyl-L-methionine:unsaturated-phospholipid methyltransferase (cyclizing), EC 2.1.1.79
   S-Adenosyl-L-methionine + Phospholipid olefinic fatty acid -> H+ + S-Adenosyl-homocysteine + Phospholipid cyclopropane fatty acid  (cytosol)
   Genes: NOEMGP_10970

59. (3R)-3-Hydroxypalmitoyl-[acyl-carrier protein] hydro-lyase, EC 4.2.1.59, 4.2.1.58, 4.2.1.60, 4.2.1.61
   R-3-hydroxypalmitoyl-acyl-carrierprotein- <-> H2O + 2-Hexadecenoyl-[acyl-carrier protein]  (cytosol)
   Genes: NOEMGP_14450

60. rxn07579, EC 1.3.1.9
   H+ + NADH + (2E)-Octadecenoyl-[acp] -> NAD + Stearoyl-[acyl-carrier protein]  (cytosol)
   Genes: NOEMGP_14425

61. cyclopropane fatty acid synthase (Phosphatidylethanolamine, n-C16:0), EC 2.1.1.79
   2 S-Adenosyl-L-methionine + phosphatidylethanolamine dihexadec-9enoyl -> 3 H+ + 2 S-Adenosyl-homocysteine + cyclopropane phosphatidylethanolamine dihexadec-9,10-cyclo-anoyl  (cytosol)
   Genes: NOEMGP_10970

62. cyclopropane fatty acid synthase (Phosphatidylglycerol, n-C16:0), EC 2.1.1.79
   2 S-Adenosyl-L-methionine + Phosphatidylglycerol dihexadec-9-enoyl -> 2 H+ + 2 S-Adenosyl-homocysteine + cyclopropane phosphatidylglycerol dihexadec-9,10-cyclo-anoyl  (cytosol)
   Genes: NOEMGP_10970

63. cyclopropane fatty acid synthase (Phosphatidylethanolamine, n-C18:0), EC 2.1.1.79
   2 S-Adenosyl-L-methionine + phosphatidylethanolamine dioctadec-11-enoyl -> 3 H+ + 2 S-Adenosyl-homocysteine + cyclopropane phosphatidylethanolamine dioctadec-11,12-cyclo-anoyl  (cytosol)
   Genes: NOEMGP_10970

64. cyclopropane fatty acid synthase (Phosphatidylglycerol, n-C18:0), EC 2.1.1.79
   2 S-Adenosyl-L-methionine + Phosphatidylglycerol dioctadec-11-enoyl -> 2 H+ + 2 S-Adenosyl-homocysteine + cyclopropane phosphatidylglycerol dioctadec-11,12-cyclo-anoyl  (cytosol)
   Genes: NOEMGP_10970

65. butanoyl-CoA:carbon-dioxide ligase (ADP-forming), EC 6.4.1.3
   4 H+ + ATP + H2CO3 + Butyryl-CoA -> Phosphate + ADP + Ethylmalonyl-CoA  (cytosol)
   Genes: NOEMGP_03770 or NOEMGP_04045 or NOEMGP_11075

Genes: NOEMGP_03770, NOEMGP_04045, NOEMGP_11075, NOEMGP_04060, NOEMGP_09950, NOEMGP_10575, NOEMGP_11080, NOEMGP_14425, NOEMGP_14435, NOEMGP_14450, NOEMGP_04080, NOEMGP_14415, NOEMGP_14440, NOEMGP_14430, NOEMGP_10970

Subsystem: mycolate biosynthesis